One subsystem of HOT1A3_DRAM_genome_annotated_KO_2023_05_03_10_00_30_gapfill_model_SEED_model (wosnat/HOT1A3-model), a genome-scale metabolic model of an organism or community that the file does not name: 19 reactions and 13 genes.
The model file names no subsystems; reactions are grouped by the subsystem or pathway that their identifiers have in BiGG, VMH, KEGG or MetaCyc, so a group may be only a fragment of its pathway.

1. phosphoenolpyruvate D arabinose 5 phosphate C 1 carboxyvinyltransferase phosphate hydrolysing 2 carboxy 2 oxoethyl forming, EC 2.5.1.55, 4.1.2.16
   H2O + Phosphoenolpyruvate + D-Arabinose5-phosphate → Phosphate + 3-Deoxy-D-manno-octulosonate8-phosphate  (cytosol_0)
   Genes: ACZ81_RS07350

2. 3-Deoxy-D-manno-octulosonate-8-phosphate 8-phosphohydrolase, EC 3.1.3.45
   H2O + 3-Deoxy-D-manno-octulosonate8-phosphate → Phosphate + KDO  (cytosol_0)
   Genes: ACZ81_RS03750

3. CTP:3-deoxy-D-manno-octulosonate cytidylyltransferase, EC 2.7.7.38
   CTP + KDO → PPi + H+ + CMP-KDO  (cytosol_0)
   Genes: ACZ81_RS09705

4. CMP 3 deoxy D manno oct 2 ulosonate KDO lipid IVA 3 deoxy D manno oct 2 ulosonate transferase, EC 2.4.99.13
   CMP-KDO + KDO-lipid IV(A) ⇌ CMP + H+ + kdo2-lipid iva  (cytosol_0)
   Genes: ACZ81_RS01715

5. Endotoxin Synthesis (lauroyl transferase), EC 2.3.1.-, 2.3.1.241
   kdo2-lipid iva + Dodecanoyl-ACP → Lauroyl-KDO2-lipid IV(A) + ACP  (cytosol_0)
   Genes: ACZ81_RS13925

6. Endotoxin Synthesis (myristoyl transferase), EC 2.3.1.-
   Lauroyl-KDO2-lipid IV(A) + Myristoyl-ACP → kdo2-lipid a + ACP  (cytosol_0)
   Genes: unknown gene

7. CMP 3 deoxy D manno oct 2 ulosonate lipid IVA 3 deoxy D manno oct 2 ulosonate transferase, EC 2.4.99.12
   CMP-KDO + Lipid IV(A) ⇌ CMP + H+ + KDO-lipid IV(A)  (cytosol_0)
   Genes: ACZ81_RS01715

8. ATP KDO lipid IVA 3 deoxy alpha D manno oct 2 ulopyranose 4 phosphotransferase, EC 2.7.1.166
   ATP + KDO-lipid IV(A) → ADP + H+ + 4-O-Phospho-alpha-Kdo-(2->6)-lipid IVA  (cytosol_0)
   Genes: ACZ81_RS00290

9. 3 Hydroxytetradecanoly acyl carrier protein UDP N acetyl glucosamine 3 O 3 hydroxytetradecanoyltransferase, EC 2.3.1.129
   UDP-N-acetylglucosamine + H+ + HMA → UDP-3-O-(beta-hydroxymyristoyl)-N-acetylglucosamine + ACP  (cytosol_0)
   Genes: ACZ81_RS04885

10. UDP 3 O 3R 3 hydroxymyristoyl N acetylglucosamine amidohydrolase, EC 3.5.1.108
   H2O + UDP-3-O-(beta-hydroxymyristoyl)-N-acetylglucosamine ⇌ Acetate + UDP-3-O-(beta-hydroxymyristoyl)-D-glucosamine  (cytosol_0)
   Genes: ACZ81_RS14735

11. 3R 3 hydroxymyristoyl acyl carrier protein UDP 3 O 3R 3 hydroxymyristoyl alpha D glucosamine N acetyltransferase, EC 2.3.1.191
   UDP-3-O-(beta-hydroxymyristoyl)-D-glucosamine + HMA → UDP-2,3-bis(3-hydroxytetradecanoyl)glucosamine + ACP  (cytosol_0)
   Genes: ACZ81_RS13055

12. UDP 2 3 bis3 hydroxytetradecanoylglucosamine 2 3 bis 3 hydroxytetradecanoyl alpha D glucosaminyl 1 phosphate 2 3 bis3 hydroxytetradecanoyl glucosaminyltransferase, EC 2.4.1.182
   UDP-2,3-bis(3-hydroxytetradecanoyl)glucosamine + Lipid X ⇌ UDP + Lipid A disaccharide  (cytosol_0)
   Genes: ACZ81_RS04890

13. ATP 2 3 2 3 tetrakis3 hydroxytetradecanoyl D glucosaminyl beta D 1 6 glucosaminyl alpha phosphate 4 O phosphotransferase, EC 2.7.1.130
   ATP + Lipid A disaccharide → ADP + H+ + Lipid IV(A)  (cytosol_0)
   Genes: ACZ81_RS09695

14. UDP 2 3 bis3R 3 hydroxymyristoyl alpha D glucosamine 2 3 bis3R 3 hydroxymyristoyl beta D glucosaminyl 1 phosphate phosphohydrolase, EC 3.6.1.54
   H2O + UDP-2,3-bis(3-hydroxytetradecanoyl)glucosamine → 2 H+ + UMP + Lipid X  (cytosol_0)
   Genes: ACZ81_RS12180 or ACZ81_RS13300

15. D glycero beta D manno heptose 7 phosphate aldose ketose isomerase, EC 5.3.1.28
   Sedoheptulose7-phosphate → D-Glycero-D-manno-heptose7-phosphate  (cytosol_0)
   Genes: unknown gene

16. ATP D glycero beta D manno heptose 7 phosphate 1 phosphotransferase, EC 2.7.1.167
   ATP + D-Glycero-D-manno-heptose7-phosphate → ADP + D-Glycero-D-manno-heptose1-7-bisphosphate + H+  (cytosol_0)
   Genes: unknown gene

17. D glycero beta D manno heptose 1 7 bisphosphate 7 phosphohydrolase, EC 3.1.3.82
   D-Glycero-D-manno-heptose1-7-bisphosphate + H2O → D-Glycero-D-manno-heptose1-phosphate + Phosphate  (cytosol_0)
   Genes: unknown gene

18. ATP D glycero beta D manno heptose 1 phosphate adenylyltransferase, EC 2.7.7.70
   ATP + D-Glycero-D-manno-heptose1-phosphate → PPi + ADP-D-glycero-D-manno-heptose  (cytosol_0)
   Genes: unknown gene

19. ADP-D-glycero-D-manno-heptose 6-epimerase, EC 5.1.3.20
   ADP-D-glycero-D-manno-heptose → ADP-L-glycero-D-manno-heptose  (cytosol_0)
   Genes: unknown gene

Subsystem: Lipopolysaccharide biosynthesis